One subsystem of EMBL GEMs Clostridium saccharolyticum WM1, a genome-scale metabolic model of Clostridium saccharolyticum WM1: 95 reactions and 70 genes.
The model file names no subsystems; reactions are grouped by the subsystem or pathway that their identifiers have in BiGG, VMH, KEGG or MetaCyc, so a group may be only a fragment of its pathway.

reaction | equation | compartment | EC | gene rule | PMID
Adenylate kinase | AMP + ATP <=> 2 ADP | cytosol | 2.7.4.3 | WP_013274320.1 | -
Adentylate kinase (GTP) | AMP + GTP <=> ADP + GDP | cytosol | 2.7.4.4 | WP_013270762.1 or WP_013274320.1 | -
Adenylate cyclase | ATP => CAMP + Diphosphate | cytosol | 4.6.1.1 | WP_013271376.1 | -
3',5'-cyclic-nucleotide phosphodiesterase | CAMP + H2O => AMP + H+ | cytosol | 3.1.4.53 | WP_013271958.1 | -
Ap4A synthetase | 2 ATP + H+ => P1,P4-Bis(5'-adenosyl) tetraphosphate + Diphosphate | cytosol | 2.7.7 | WP_049791701.1 | -
Ap4A hydrolase | P1,P4-Bis(5'-adenosyl) tetraphosphate + H2O => 2 ADP + 2 H+ | cytosol | 3.6.1.41 | - | -
ATP amine hydrolysis (spontaneous) | ATP + H+ + H2O => ITP + Ammonium | cytosol | 3.5.4.18 | none (spontaneous) | -
Adentylate kinase (ITP) | AMP + ITP <=> ADP + IDP | cytosol | - | WP_013274320.1 | -
Nucleoside-triphosphatase (ITP) | H2O + ITP => H+ + IDP + Phosphate | cytosol | 3.6.1.5 | WP_013272785.1 | -
Nucleoside triphosphate pyrophosphorylase (itp) | H2O + ITP => H+ + IMP + Diphosphate | cytosol | 3.6.1.8 | WP_013271416.1 or WP_013274630.1 | -
5'-nucleotidase (IMP) | H2O + IMP => Inosine + Phosphate | cytosol | 3.1.3.5 | WP_013274180.1 | -
Inosine hydrolase | H2O + Inosine => Hypoxanthine + D-Ribose | cytosol | 3.2.2.8 | WP_013271227.1 | -
Hypoxanthine dehydrogenase | H2O + Hypoxanthine + Nicotinamide adenine dinucleotide => H+ + Nicotinamide adenine dinucleotide - reduced + Xanthine | cytosol | 1.17.1.4 | WP_013272806.1 or WP_013272923.1 or (WP_013271735.1 and WP_013271736.1 and WP_013271737.1) or (WP_013272969.1 and WP_013272970.1 and WP_013272972.1) | -
Purine-nucleoside phosphorylase (Xanthosine) | Phosphate + Xanthosine <=> Alpha-D-Ribose 1-phosphate + Xanthine | cytosol | 2.4.2.1 | WP_013271225.1 or WP_013273997.1 | -
Purine-nucleoside phosphorylase (Adenosine) | Adenosine + Phosphate <=> Adenine + Alpha-D-Ribose 1-phosphate | cytosol | 2.4.2.1 | WP_013271225.1 or WP_013272369.1 or WP_013273997.1 | -
Adenine deaminase | Adenine + H+ + H2O => Hypoxanthine + Ammonium | cytosol | 3.5.4.2 | WP_013273659.1 or WP_013273996.1 or WP_013274666.1 | -
Hypoxanthine phosphoribosyltransferase (Hypoxanthine) | Hypoxanthine + 5-Phospho-alpha-D-ribose 1-diphosphate => IMP + Diphosphate | cytosol | 2.4.2.8 | WP_013274622.1 | -
Purine-nucleoside phosphorylase (Inosine) | Inosine + Phosphate <=> Hypoxanthine + Alpha-D-Ribose 1-phosphate | cytosol | 2.4.2.15 | WP_013271225.1 or WP_013273997.1 | -
Purine-nucleoside phosphorylase (Deoxyinosine) | Deoxyinosine + Phosphate <=> 2-Deoxy-D-ribose 1-phosphate + Hypoxanthine | cytosol | 2.4.2.4 | WP_013271225.1 or WP_013273997.1 | -
Deoxyuridine phosphorylase | Deoxyuridine + Phosphate <=> 2-Deoxy-D-ribose 1-phosphate + Uracil | cytosol | 2.4.2.4 | WP_013271225.1 or WP_013271787.1 or WP_013272369.1 or WP_013273997.1 | -
Purine-nucleoside phosphorylase (Deoxyadenosine) | Deoxyadenosine + Phosphate <=> 2-Deoxy-D-ribose 1-phosphate + Adenine | cytosol | 2.4.2.1 | WP_013271225.1 or WP_013272369.1 or WP_013273997.1 | -
Purine-nucleoside phosphorylase (Deoxyguanosine) | Deoxyguanosine + Phosphate <=> 2-Deoxy-D-ribose 1-phosphate + Guanine | cytosol | 2.4.2.4 | WP_013271225.1 or WP_013273997.1 | -
Thymidine phosphorylase | Phosphate + Thymidine <=> 2-Deoxy-D-ribose 1-phosphate + Thymine | cytosol | 2.4.2.4 | WP_013271787.1 | -
Guanine deaminase | Guanine + H+ + H2O => Ammonium + Xanthine | cytosol | 3.5.4.3 | WP_013270786.1 or WP_013271733.1 | -
Xanthine dehydrogenase | H2O + Nicotinamide adenine dinucleotide + Xanthine => H+ + Nicotinamide adenine dinucleotide - reduced + Urate | cytosol | 1.17.1.4 | WP_013272806.1 or WP_013272923.1 or (WP_013271735.1 and WP_013271736.1 and WP_013271737.1) or (WP_013272969.1 and WP_013272970.1 and WP_013272972.1) | -
Xanthine phosphoribosyltransferase | 5-Phospho-alpha-D-ribose 1-diphosphate + Xanthine => Diphosphate + Xanthosine 5'-phosphate | cytosol | 2.4.2.8 | WP_013274645.1 | -
5'-nucleotidase (XMP) | H2O + Xanthosine 5'-phosphate => Phosphate + Xanthosine | cytosol | 3.1.3.5 | WP_013271006.1 or WP_013274180.1 | -
Guanine phosphoribosyltransferase | Guanine + 5-Phospho-alpha-D-ribose 1-diphosphate => GMP + Diphosphate | cytosol | 2.4.2.8 | WP_013274200.1 or WP_013274622.1 | -
Guanylate kinase (GMP:ATP) | ATP + GMP <=> ADP + GDP | cytosol | 2.7.4.8 | WP_013270762.1 or WP_013272615.1 or WP_013272640.1 | -
5'-nucleotidase (GMP) | GMP + H2O => Guanosine + Phosphate | cytosol | 3.1.3.5 | WP_013271006.1 or WP_013274180.1 | -
Purine-nucleoside phosphorylase (Guanosine) | Guanosine + Phosphate <=> Guanine + Alpha-D-Ribose 1-phosphate | cytosol | 2.4.2.15 | WP_013271225.1 or WP_013273997.1 | -
Pyrimidine-nucleoside phosphorylase (uracil) | Phosphate + Uridine <=> Alpha-D-Ribose 1-phosphate + Uracil | cytosol | 2.4.2.3 | WP_013271226.1 or WP_013271787.1 or WP_013272368.1 | -
Dihydrouracil dehydrogenase (NAD) | 5,6-dihydrouracil + Nicotinamide adenine dinucleotide <=> H+ + Nicotinamide adenine dinucleotide - reduced + Uracil | cytosol | 1.3.1.1 | - | -
Uracil phosphoribosyltransferase | 5-Phospho-alpha-D-ribose 1-diphosphate + Uracil => Diphosphate + UMP | cytosol | 2.4.2.9 | WP_041709079.1 | -
5'-nucleotidase (UMP) | H2O + UMP => Phosphate + Uridine | cytosol | 3.1.3.5 | WP_013271006.1 or WP_013271372.1 or WP_013274180.1 | -
Uridine kinase  ATPUridine | ATP + Uridine => ADP + H+ + UMP | cytosol | 2.7.1.48 | WP_013272629.1 or WP_013272852.1 | -
UMP kinase | ATP + UMP <=> ADP + UDP | cytosol | 2.7.4.4 | WP_013271672.1 or WP_013272526.1 | -
Uridine kinase (GTP:Uridine) | GTP + Uridine => GDP + H+ + UMP | cytosol | 2.7.1.48 | WP_013272629.1 or WP_013272852.1 | -
Adenine phosphoribosyltransferase | Adenine + 5-Phospho-alpha-D-ribose 1-diphosphate => AMP + Diphosphate | cytosol | 2.4.2.8 | WP_013274200.1 | -
Cytidylate kinase (CMP) | ATP + CMP <=> ADP + CDP | cytosol | 2.7.4.25 | WP_013271672.1 or WP_013272526.1 | -
Nucleoside-diphosphate kinase (ATP:CDP) | ATP + CDP <=> ADP + CTP | cytosol | 2.7.4.6 | WP_013271842.1 | -
Nucleoside-triphosphatase (CTP) | CTP + H2O => CDP + H+ + Phosphate | cytosol | 3.6.1.5 | WP_013272785.1 | -
Ribonucleoside-diphosphate reductase (CDP) | CDP + Reduced thioredoxin => DCDP + H2O + Oxidized thioredoxin | cytosol | 1.17.4.1 | WP_013274591.1 or (WP_013272322.1 and WP_041709028.1) | -
Cytidylate kinase (dCMP) | ATP + DCMP <=> ADP + DCDP | cytosol | 2.7.4.25 | WP_013271672.1 or WP_013272526.1 | -
Nucleoside-diphosphate kinase (ATP:dCDP) | ATP + DCDP <=> ADP + DCTP | cytosol | 2.7.4.6 | WP_013271842.1 | -
DCTP deaminase | DCTP + H+ + H2O => DUTP + Ammonium | cytosol | 3.5.4.13 | WP_013273280.1 | -
DUTP diphosphatase | DUTP + H2O => DUMP + H+ + Diphosphate | cytosol | 3.6.1.23 | WP_013273162.1 | -
5'-nucleotidase (dUMP) | DUMP + H2O => Deoxyuridine + Phosphate | cytosol | 3.1.3.89 | WP_013271006.1 or WP_013271372.1 | -
Deoxyuridine kinase (ATP:Deoxyuridine) | ATP + Deoxyuridine => ADP + DUMP + H+ | cytosol | 2.7.1.21 | WP_013272934.1 | -
Uridylate kinase (dUMP) | ATP + DUMP <=> ADP + DUDP | cytosol | 2.7.4.9 | WP_013271672.1 or WP_013272526.1 | -
Nucleoside-diphosphate kinase (ATP:dUDP) | ATP + DUDP <=> ADP + DUTP | cytosol | 2.7.4.6 | WP_013271842.1 | -
Nucleoside triphosphate pyrophosphorylase (dctp) | DCTP + H2O => DCMP + H+ + Diphosphate | cytosol | 3.6.1.65 | WP_013272560.1 or WP_013274630.1 | -
5'-nucleotidase (dCMP) | DCMP + H2O => Deoxycytidine + Phosphate | cytosol | 3.1.3.89 | WP_013271006.1 | -
Deoxycytidine deaminase | Deoxycytidine + H+ + H2O => Deoxyuridine + Ammonium | cytosol | 3.5.4.5 | WP_041708915.1 | -
Nucleoside triphosphate pyrophosphorylase (ctp) | CTP + H2O => CMP + H+ + Diphosphate | cytosol | 3.6.1.8 | WP_013272560.1 or WP_013274630.1 | -
Ribonucleoside triphosphate reductase  CTP | CTP + Reduced thioredoxin => DCTP + H2O + Oxidized thioredoxin | cytosol | 1.17.4.2 | WP_013272976.1 or WP_013273159.1 or WP_013273503.1 | -
Diguanylate cyclase | 2 GTP => 2 Diphosphate + Cyclic diguanosine monophosphate | cytosol | - | WP_013271956.1 or WP_013271958.1 or WP_013272476.1 or WP_013272809.1 or WP_013273123.1 or WP_013273196.1 or WP_013274048.1 or WP_013274469.1 or WP_013274478.1 or WP_013274482.1 or WP_049791652.1 or WP_049791688.1 or WP_081443044.1 or WP_081443061.1 | -
GTP amine hydrolysis (spontaneous) | GTP + H+ + H2O => Ammonium + XTP | cytosol | - | none (spontaneous) | -
Nucleoside triphosphate pyrophosphorylase (xtp) | H2O + XTP => H+ + Diphosphate + Xanthosine 5'-phosphate | cytosol | 3.6.1.66 | WP_013271416.1 | -
Linear diguanylate phosphodiesterase | H2O + 5-Phosphoguanylyl(3->5)guanosine => 2 GMP + H+ | cytosol | - | - | -
Nucleoside-diphosphate kinase (ATP:GDP) | ATP + GDP <=> ADP + GTP | cytosol | 2.7.4.6 | WP_013271842.1 | -
Nucleoside-diphosphate kinase (ATP:UDP) | ATP + UDP <=> ADP + UTP | cytosol | 2.7.4.6 | WP_013271842.1 | -
Nucleoside triphosphate pyrophosphorylase (utp) | H2O + UTP => H+ + Diphosphate + UMP | cytosol | 3.6.1.8 | WP_013274630.1 | -
Ribonucleoside triphosphate reductase  UTP | Reduced thioredoxin + UTP => DUTP + H2O + Oxidized thioredoxin | cytosol | 1.17.4.2 | WP_013272976.1 or WP_013273159.1 or WP_013273503.1 | -
Nicotinate-nucleotide adenylyltransferase | ATP + H+ + Nicotinate D-ribonucleotide <=> Deamino-NAD+ + Diphosphate | cytosol | 2.7.7.18 | WP_013272672.1 | -
5'-nucleotidase (CMP) | CMP + H2O => Cytidine + Phosphate | cytosol | 3.1.3.91 | WP_013271006.1 or WP_013274180.1 | -
Cytidine deaminase | Cytidine + H+ + H2O => Ammonium + Uridine | cytosol | 3.5.4.5 | WP_041708915.1 | -
ATP:cytidine 5'-phosphotransferase | ATP + Cytidine => ADP + CMP + H+ | cytosol | 2.7.1.48 | WP_013272629.1 | -
Cytidine kinase (GTP) | Cytidine + GTP => CMP + GDP + H+ | cytosol | 2.7.1.48 | WP_013272629.1 or WP_013272852.1 | -
5'-nucleotidase (AMP) | AMP + H2O => Adenosine + Phosphate | cytosol | 3.1.3.5 | WP_013271006.1 or WP_013274180.1 | -
Adenosine deaminase | Adenosine + H+ + H2O => Inosine + Ammonium | cytosol | 3.5.4.4 | WP_013274186.1 | -
Adenosine kinase | Adenosine + ATP => ADP + AMP + H+ | cytosol | 2.7.1.74 | WP_013274320.1 | -
Nucleoside-triphosphatase (GTP) | GTP + H2O => GDP + H+ + Phosphate | cytosol | 3.6.5.6 | WP_013272785.1 | -
Nucleoside triphosphate pyrophosphorylase (gtp) | GTP + H2O => GMP + H+ + Diphosphate | cytosol | 3.6.1.8 | WP_013272560.1 or WP_013274630.1 | -
Nucleoside triphosphate pyrophosphorylase (atp) | ATP + H2O => AMP + H+ + Diphosphate | cytosol | 3.6.1.8 | WP_013274630.1 | -
Ribonucleoside-diphosphate reductase (ADP) | ADP + Reduced thioredoxin => DADP + H2O + Oxidized thioredoxin | cytosol | 1.17.4.1 | WP_013274591.1 or (WP_013272322.1 and WP_041709028.1) | -
Deoxyadenylate kinase | ATP + DAMP <=> ADP + DADP | cytosol | 2.7.4.3 | WP_013274320.1 or WP_041708806.1 | -
Nucleoside-diphosphate kinase (ATP:dADP) | ATP + DADP <=> ADP + DATP | cytosol | 2.7.4.6 | WP_013271842.1 | -
Nucleoside triphosphate pyrophosphorylase (datp) | DATP + H2O => DAMP + H+ + Diphosphate | cytosol | 3.6.1.19 | WP_013274630.1 | -
5'-nucleotidase (dAMP) | DAMP + H2O => Deoxyadenosine + Phosphate | cytosol | 3.1.3.89 | WP_013271006.1 | -
Deoxyadenosine deaminase | Deoxyadenosine + H+ + H2O => Deoxyinosine + Ammonium | cytosol | 3.5.4.4 | WP_013274186.1 | -
Ribonucleoside-diphosphate reductase (GDP) | GDP + Reduced thioredoxin => DGDP + H2O + Oxidized thioredoxin | cytosol | 1.17.4.1 | WP_013274591.1 or (WP_013272322.1 and WP_041709028.1) | -
Deoxyguanylate kinase (dGMP:ATP) | ATP + DGMP <=> ADP + DGDP | cytosol | 2.7.4.8 | WP_013270762.1 or WP_013272615.1 or WP_013272640.1 | -
Nucleoside-diphosphate kinase (ATP:dGDP) | ATP + DGDP <=> ADP + DGTP | cytosol | 2.7.4.6 | WP_013271842.1 | -
Nucleoside triphosphate pyrophosphorylase (dgtp) | DGTP + H2O => DGMP + H+ + Diphosphate | cytosol | 3.6.1.19 | WP_013272560.1 or WP_013274630.1 | -
5'-nucleotidase (dGMP) | DGMP + H2O => Deoxyguanosine + Phosphate | cytosol | 3.1.3.89 | WP_013271006.1 | -
Nucleoside triphosphate tripolyhydrolase | DGTP + H2O => Deoxyguanosine + Inorganic triphosphate | cytosol | 3.1.5.1 | WP_013272857.1 | -
Ribonucleoside-diphosphate reductase (UDP) | Reduced thioredoxin + UDP => DUDP + H2O + Oxidized thioredoxin | cytosol | 1.17.4.1 | WP_013274591.1 or (WP_013272322.1 and WP_041709028.1) | -
Ribonucleoside triphosphate reductase  ATP | ATP + Reduced thioredoxin => DATP + H2O + Oxidized thioredoxin | cytosol | 1.17.4.2 | WP_013272976.1 or WP_013273159.1 or WP_013273503.1 | -
Ribonucleoside triphosphate reductase  GTP | GTP + Reduced thioredoxin => DGTP + H2O + Oxidized thioredoxin | cytosol | 1.17.4.2 | WP_013272976.1 or WP_013273159.1 or WP_013273503.1 | -
DTMP kinase | ATP + DTMP <=> ADP + DTDP | cytosol | 2.7.4.9 | - | -
Nucleoside-diphosphate kinase (ATP:dTDP) | ATP + DTDP <=> ADP + DTTP | cytosol | 2.7.4.6 | WP_013271842.1 | -
Nucleoside triphosphate pyrophosphorylase (dttp) | DTTP + H2O => DTMP + H+ + Diphosphate | cytosol | 3.6.1.19 | WP_013274630.1 | -
5'-nucleotidase (dTMP) | DTMP + H2O => Phosphate + Thymidine | cytosol | 3.1.3.89 | WP_013271006.1 or WP_013271372.1 | -
Thymidine kinase (ATP:thymidine) | ATP + Thymidine => ADP + DTMP + H+ | cytosol | 2.7.1.21 | WP_013272934.1 | -

Genes: WP_013274186.1, WP_013273659.1, WP_013273996.1, WP_013274666.1, WP_013274320.1, WP_013270762.1, WP_013271376.1, WP_013274200.1, WP_049791701.1, WP_041708915.1, WP_013272629.1, WP_013272852.1, WP_013271672.1, WP_013272526.1, WP_041708806.1, WP_013273280.1, WP_013272615.1, WP_013272640.1, WP_013271956.1, WP_013271958.1, WP_013272476.1, WP_013272809.1, WP_013273123.1, WP_013273196.1, WP_013274048.1, WP_013274469.1, WP_013274478.1, WP_013274482.1, WP_049791652.1, WP_049791688.1, WP_081443044.1, WP_081443061.1, WP_013272934.1, WP_013271225.1, WP_013271787.1, WP_013272369.1, WP_013273997.1, WP_013273162.1, WP_013270786.1, WP_013271733.1, WP_013274622.1, WP_013272806.1, WP_013272923.1, WP_013271735.1, WP_013271736.1, WP_013271737.1, WP_013272969.1, WP_013272970.1, WP_013272972.1, WP_013271227.1, WP_013271842.1, WP_013272672.1, WP_013271006.1, WP_013271372.1, WP_013274180.1, WP_013272785.1, WP_013272560.1, WP_013274630.1, WP_013271416.1, WP_013272857.1, WP_013271226.1, WP_013272368.1, WP_013274591.1, WP_013272322.1, WP_041709028.1, WP_013272976.1, WP_013273159.1, WP_013273503.1, WP_041709079.1, WP_013274645.1

Subsystem: Nucleotide Salvage Pathway